Vitamin B6 metabolism in Streptococcus mutans ST6
Subsystem of AGORA2 Streptococcus mutans ST6, a genome-scale metabolic model of Streptococcus mutans ST6, version 2.01. It holds 7 reactions and 9 genes.

1. Erythrose 4-phosphate dehydrogenase, EC 1.2.1.72
   D-Erythrose 4-phosphate + H2O + NAD+ <-> 4-Phospho-D-erythronate + 2 H+ + NADH  (cytosol)
   Genes: 857117.3.1279.peg
   MetaNetX MNXR1822

2. Pyridoxine biosynthesis glutamine amidotransferase, EC 2.4.2.-
   Glyceraldehyde 3-phosphate + L-glutamine + D-ribulose 5-phosphate(2-) -> L-glutamate + 3 H2O + H+ + phosphate + Pyridoxal 5-phosphate  (cytosol)
   MetaNetX MNXR79873

3. O-Phospho-4-hydroxy-L-threonine:2-oxoglutarate aminotransferase, EC 2.6.1.52
   L-glutamate + 2-Oxo-3-hydroxy-4-phosphobutanoate <-> 2-Oxoglutarate + O-Phospho-4-hydroxy-L-threonine  (cytosol)
   Genes: 857117.3.905.peg
   MetaNetX MNXR32039

4. 4-Hydroxy-L-threonine synthase, EC 4.2.3.1
   H2O + O-Phospho-4-hydroxy-L-threonine -> 4-Hydroxy-L-threonine + phosphate  (cytosol)
   Genes: WP_002297786.1 or SMU85_RS06720
   MetaNetX MNXR239

5. Pyridoxamine Kinase, EC 2.7.1.35
   ATP + Pyridoxamine -> ADP + H+ + Pyridoxamine 5-phosphate  (cytosol)
   Genes: SMU85_RS04285 or (SMU85_RS04330 or thrB)
   Rhea 25107; KEGG R02493; MetaNetX MNXR103357

6. Pyridoxal Kinase, EC 2.7.1.35
   ATP + Pyridoxal -> ADP + H+ + Pyridoxal 5-phosphate  (cytosol)
   Genes: 857117.3.1035_11.peg or 857117.3.534_12.peg
   Rhea 10227; KEGG R00174; MetaNetX MNXR103361

7. Pyridoxine Kinase, EC 2.7.1.35
   ATP + Pyridoxine -> ADP + H+ + Pyridoxine 5-phosphate  (cytosol)
   Genes: SMU85_RS04285 or (SMU85_RS04330 or thrB)
   Rhea 25111; KEGG R01909; MetaNetX MNXR103362

Genes: WP_002297786.1, SMU85_RS06720, 857117.3.1279.peg, 857117.3.905.peg, SMU85_RS04285, SMU85_RS04330, thrB, 857117.3.1035_11.peg, 857117.3.534_12.peg